type I lipoteichoic acid biosynthesis (S. aureus) in Parasutterella excrementihominis YIT 11859
Subsystem of Generated by homology with MetaCyc database (JunGeng/Microbiota-D3), a genome-scale metabolic model of Parasutterella excrementihominis YIT 11859. It holds 4 reactions and 4 genes.

- alpha-D-glucopyranose 1-phosphate + H+ + UTP <-> UDP-alpha-D-glucose + diphosphate in the system. UTP-glucose-1-phosphate uridylyltransferase;UTP--glucose-1-phosphate uridylyltransferase;UDP-glucose pyrophosphorylase;UTPmdashglucose-1-phosphate uridylyltransferase;UTP:glucose-1-phosphate uridylyltransferase;UDP-galactose/glucose pyrophosphorylase;UDP-D-glucose pyrophosphorylase (EC 2.7.7.64, 2.7.7.9), encoded by galU [WP_008810188.1]. PMID 16829585.
- ATP + 1,2-Diacyl-sn-glycerol -> ADP + 1-acyl-2-hexadecenoyl-sn-glycero-3-phosphate + H+ in the system. diacylglycerol kinase (EC 2.7.1.107), encoded by HMPREF9439_RS02035 [WP_008810718.1].
- CTP + 1-acyl-2-hexadecenoyl-sn-glycero-3-phosphate + H+ -> CDP-DAG + diphosphate in the system. phosphatidate cytidylyltransferase;CTP:phosphatidate cytidyltransferase;CDP-diacylglycerol synthase (EC 2.7.7.41), encoded by HMPREF9439_RS00330 [WP_008812014.1].
- CDP-DAG + sn-glycerol 3-phosphate -> CMP + 1-(3-sn-phosphatidyl)-sn-glycerol 3-phosphate + H+ in the system. CDP-diacylglycerol glycerol-3-phosphate 3-phosphatidyltransferase;phosphatidylglycerophosphate synthase;CDP-diacylglycerol--glycerol-3-phosphate 3-phosphatidyltransferase;phosphatidylglycerolphosphate synthase (EC 2.7.8.5), encoded by pgsA [WP_008811810.1].